428 (emmaatlls/git_repository_emma): Iron uptake and metabolism
Organism: an organism or community that the file does not name
11 reactions and 10 genes.
The model file names no subsystems; reactions are grouped by the subsystem or pathway that their identifiers have in BiGG, VMH, KEGG or MetaCyc, so a group may be only a fragment of its pathway.

1. Carboxymycobactin transport via ton system  extracellular (CMCBTFtonex)
   Iron(III) chelated carboxymycobactin T (R=8 carbon, final carbon is carboxyl group) [extracellular space] + H+ [periplasm] → Iron(III) chelated carboxymycobactin T (R=8 carbon, final carbon is carboxyl group) [periplasm] + H+ [cytosol]
   Genes: IHNGAE_02042 and IHNGAE_02043 and IHNGAE_03689

2. Carboxymycobactin transport via ABC system  periplasm (CMCBTFabcpp)
   ATP [cytosol] + Iron(III) chelated carboxymycobactin T (R=8 carbon, final carbon is carboxyl group) [periplasm] + H2O [cytosol] → ADP [cytosol] + Iron(III) chelated carboxymycobactin T (R=8 carbon, final carbon is carboxyl group) [cytosol] + H+ [cytosol] + Phosphate [cytosol]
   Genes: IHNGAE_02269

3. Carboxymycobactin secretion  to periplasm (CMCBTFtpp)
   Carboxymycobactin T (R=8 carbon, final carbon is carboxyl group) [cytosol] + H+ [periplasm] → Carboxymycobactin T (R=8 carbon, final carbon is carboxyl group) [periplasm] + H+ [cytosol]

4. Carboxymycobactin secretion  to extracellular (CMCBTFtex)
   Carboxymycobactin T (R=8 carbon, final carbon is carboxyl group) [periplasm] + H+ [periplasm] → Carboxymycobactin T (R=8 carbon, final carbon is carboxyl group) [extracellular space] + H+ [cytosol]

5. Iron transport from ferric dicitrate via ABC system  periplasm (FE3DCIT2abcpp)
   ATP [cytosol] + Fe(III)dicitrate [periplasm] + H2O [cytosol] → ADP [cytosol] + Fe(III)dicitrate [cytosol] + H+ [cytosol] + Phosphate [cytosol]
   Genes: IHNGAE_02269

6. Ferric dicitrate chelation (FE3DCITCH)
   2 Citrate + Iron (Fe3+) ⇌ Fe(III)dicitrate  (cytosol)
   Genes: none (spontaneous)

7. Ferric dicitrate reductase  fmn (FE3DCITR3)
   2 Fe(III)dicitrate + Reduced FMN → 4 Citrate + 2 Fe2+ + FMN C17H19N4O9P + 2 H+  (cytosol)
   Genes: IHNGAE_00652

8. Ferrypioverdine  Pputida specific  Ton dependent transport (FE3PYOVD2tonex)
   Ferrypyoverdine P putida KT2440 specific [extracellular space] + H+ [periplasm] → Ferrypyoverdine P putida KT2440 specific [periplasm] + H+ [cytosol]
   Genes: (IHNGAE_02042 and IHNGAE_02043 and IHNGAE_03795) or (IHNGAE_02042 and IHNGAE_02043 and IHNGAE_04576)

9. Ferrypyoverdine  dissociation reduction  Pputida specific (FE3PYOVDDR2)
   2 Ferrypyoverdine P putida KT2440 specific + Reduced pyrroloquinoline-quinone ⇌ 2 Fe2+ + 2 H+ + Pyrroloquinoline-quinone + 2 Pyoverdine P putida specific  (periplasm)

10. Pyoverdine export system (PYOVD2tex)
   ATP [cytosol] + H2O [cytosol] + Pyoverdine P putida specific [periplasm] → ADP [cytosol] + H+ [cytosol] + Phosphate [cytosol] + Pyoverdine P putida specific [extracellular space]
   Genes: IHNGAE_04568 and IHNGAE_04569 and IHNGAE_04570

11. Ferripyoverdine complex formation  P putida KT2440 specific (FE3PYOVDL2)
   Iron (Fe3+) + Pyoverdine P putida specific ⇌ Ferrypyoverdine P putida KT2440 specific  (extracellular space)
   Genes: none (spontaneous)

Genes: IHNGAE_02269, IHNGAE_02042, IHNGAE_02043, IHNGAE_03689, IHNGAE_00652, IHNGAE_03795, IHNGAE_04576, IHNGAE_04568, IHNGAE_04569, IHNGAE_04570